Lysine biosynthesis in Arthrobacter phenanthrenivorans (strain DSM 18606 / JCM 16027 / LMG 23796 / Sphe3)
Subsystem of Path2Models BMID000000141893, a genome-scale metabolic model of Arthrobacter phenanthrenivorans (strain DSM 18606 / JCM 16027 / LMG 23796 / Sphe3). It holds 16 reactions and 30 genes.
The model assigns no subsystems; reactions are grouped by the KEGG pathway of their KEGG reaction, so a group may be only a fragment of its pathway. Arrows are two-way because the pipeline did not curate directions.

1. ATP:L-aspartate 4-phosphotransferase (MNXR861_i), EC 2.7.2.4
   ATP + L-aspartate(1-) <-> 4-phosphonato-L-aspartic acid(2-) + ADP  (intracellular)
   Genes: Asphe3_05760 or MetaCyc_GJHZ_576_MONOMER

2. L-Aspartate-4-semialdehyde:NADP+ oxidoreductase (phosphorylating) (MNXR832_i), EC 1.2.1.11
   H(+) + 4-phosphonato-L-aspartic acid(2-) + NADPH <-> L-aspartate 4-semialdehyde + NADP(+) + phosphate  (intracellular)
   Genes: Asphe3_28660 or MetaCyc_GJHZ_2858_MONOMER

3. L-Homoserine:NAD+ oxidoreductase (MNXR3044_i), EC 1.1.1.3
   H(+) + NADH(2-) + L-aspartate 4-semialdehyde <-> L-homoserine zwitterion + NAD(+)  (intracellular)
   Genes: Asphe3_24860

4. L-homoserine:NADP+ oxidoreductase (MNXR3045_i), EC 1.1.1.3
   H(+) + L-aspartate 4-semialdehyde + NADPH <-> L-homoserine zwitterion + NADP(+)  (intracellular)
   Genes: Asphe3_24860 or MetaCyc_GJHZ_2479_MONOMER

5. 2,3,4,5-Tetrahydrodipicolinate:NADP+ oxidoreductase (MNXR1556_i), EC 1.3.1.26
   H(+) + NADPH + (S)-2,3-dihydrodipicolinate <-> (S)-2,3,4,5-tetrahydrodipicolinate(2-) + NADP(+)  (intracellular)
   Genes: Asphe3_14310

6. 2,3,4,5-Tetrahydrodipicolinate:NAD+ oxidoreductase (MNXR15595_i), EC 1.3.1.26
   H(+) + NADH(2-) + (S)-2,3-dihydrodipicolinate <-> (S)-2,3,4,5-tetrahydrodipicolinate(2-) + NAD(+)  (intracellular)
   Genes: Asphe3_14310

7. Succinyl-CoA:2,3,4,5-tetrahydropyridine-2,6-dicarboxylate N-succinyltransferase (MNXR5036_i), EC 2.3.1.117
   H2O + (S)-2,3,4,5-tetrahydrodipicolinate(2-) + succinyl-CoA(5-) <-> CoA + L-2-succinylamino-6-oxoheptanedioate(3-)  (intracellular)
   Genes: Asphe3_26680

8. N-Succinyl-L-2,6-diaminoheptanedioate:2-oxoglutarate amino-transferase (MNXR32377_i), EC 2.6.1.17
   L-2-succinylamino-6-oxoheptanedioate(3-) + L-glutamate <-> N-(3-carboxylatopropionyl)-LL-2,6-diaminopimelate(2-) + 2-oxoglutarate  (intracellular)
   Genes: Asphe3_23710 or MetaCyc_GJHZ_2364_MONOMER or MetaCyc_GJHZ_2666_MONOMER

9. N-Succinyl-LL-2,6-diaminoheptanedioate amidohydrolase (MNXR4792_i), EC 3.5.1.18
   succinate(2-) + (2S,6S)-2,6-diaminopimelic acid dizwitterion <-> N-(3-carboxylatopropionyl)-LL-2,6-diaminopimelate(2-) + H2O  (intracellular)
   Genes: Asphe3_26670 or MetaCyc_GJHZ_2659_MONOMER

10. R04336 (MNXR15641_i), EC 3.5.99.-
   H(+) + H2O + (S)-2,3,4,5-tetrahydrodipicolinate(2-) <-> (S)-2-amino-6-oxopimelate  (intracellular)

11. L-aspartate-4-semialdehyde hydro-lyase [adding pyruvate and cyclizing; (2S,4S)-4-hydroxy-2,3,4,5-tetrahydrodipicolinate-forming] (MNXR61396_i), EC 4.3.3.-, 4.3.3.7
   pyruvate + L-aspartate 4-semialdehyde <-> H(+) + H2O + (4S)-4-hydroxy-2,3,4,5-tetrahydro-(2S)-dipicolinate  (intracellular)
   Genes: Asphe3_14350 or Asphe3_34920 or MetaCyc_GJHZ_3998_MONOMER or MetaCyc_GJHZ_4011_MONOMER or MetaCyc_GJHZ_1432_MONOMER or MetaCyc_GJHZ_2195_MONOMER or MetaCyc_GJHZ_3482_MONOMER

12. UDP-N-acetylmuramoyl-L-alanyl-D-glutamyl-meso-2,6-diaminoheptanedioate:D-alanyl-D-alanine ligase(ADP-forming) (MNXR5251_i), EC 6.3.2.10, 6.3.2.15
   H(+) + UDP-N-acetylmuramoyl-L-alanyl-D-glutamyl-6-carboxy-L-lysyl-D-alanyl-D-alanine + ADP + phosphate <-> UDP-N-acetylmuramoyl-L-alanyl-D-gamma-glutamyl-meso-2,6-diaminoheptanedioate(4-) + ATP + D-alanyl-D-alanine  (intracellular)
   Genes: Asphe3_15480 or MetaCyc_GJHZ_1545_MONOMER

13. UDP-N-acetylmuramoyl-L-alanyl-D-glutamate:(L)-meso-2,6-diaminoheptanedioate gamma-ligase (ADP-forming) (MNXR5186_i), EC 6.3.2.13
   H(+) + UDP-N-acetylmuramoyl-L-alanyl-D-gamma-glutamyl-meso-2,6-diaminoheptanedioate(4-) + ADP + phosphate <-> ATP + meso-2,6-diaminopimelic acid dizwitterion + UDP-N-acetylmuramoyl-L-alanyl-D-glutamate(4-)  (intracellular)
   Genes: Asphe3_15470 or MetaCyc_GJHZ_2035_MONOMER or MetaCyc_GJHZ_1544_MONOMER

14. LL-2,6-Diaminoheptanedioate 2-epimerase (MNXR1432_i), EC 5.1.1.7
   (2S,6S)-2,6-diaminopimelic acid dizwitterion <-> meso-2,6-diaminopimelic acid dizwitterion  (intracellular)
   Genes: Asphe3_14470 or MetaCyc_GJHZ_1444_MONOMER

15. meso-2,6-diaminoheptanedioate carboxy-lyase (L-lysine-forming) (MNXR1430_i), EC 4.1.1.20
   H(+) + meso-2,6-diaminopimelic acid dizwitterion <-> CO(2) + L-lysinium(1+)  (intracellular)
   Genes: Asphe3_24870 or MetaCyc_GJHZ_2480_MONOMER

16. 2-Hydroxybutane-1,2,4-tricarboxylate hydro-lyase (MNXR3441_i), EC 4.2.1.114, 4.2.1.36, 4.2.1.79
   H2O + but-1-ene-1,2,4-tricarboxylate <-> (2R)-homocitrate  (intracellular)
   Genes: Asphe3_16180

Genes: Asphe3_05760, MetaCyc_GJHZ_576_MONOMER, Asphe3_28660, MetaCyc_GJHZ_2858_MONOMER, Asphe3_24860, MetaCyc_GJHZ_2479_MONOMER, Asphe3_15480, MetaCyc_GJHZ_1545_MONOMER, Asphe3_14350, Asphe3_34920, MetaCyc_GJHZ_3998_MONOMER, MetaCyc_GJHZ_4011_MONOMER, MetaCyc_GJHZ_1432_MONOMER, MetaCyc_GJHZ_2195_MONOMER, MetaCyc_GJHZ_3482_MONOMER, Asphe3_14310, Asphe3_26680, Asphe3_23710, MetaCyc_GJHZ_2364_MONOMER, MetaCyc_GJHZ_2666_MONOMER, Asphe3_26670, MetaCyc_GJHZ_2659_MONOMER, Asphe3_14470, MetaCyc_GJHZ_1444_MONOMER, Asphe3_24870, MetaCyc_GJHZ_2480_MONOMER, Asphe3_15470, MetaCyc_GJHZ_2035_MONOMER, MetaCyc_GJHZ_1544_MONOMER, Asphe3_16180